iteration3_140601_iDM2014 (dmccloskey/SBaaS): Purine and Pyrimidine Biosynthesis
Organism: Escherichia coli str. K-12 substr. MG1655
11 reactions and 4 genes.

1. CTP synthase (glutamine) (CTPS2), EC 6.3.4.2
   L-Glutamine + H2O + UTP + ATP -> Phosphate + L-Glutamate + ADP + 2 H+ + CTP  (cytoplasm)
   Genes: pyrG

2. UMPSYN_aerobic
   5-Phospho-alpha-D-ribose 1-diphosphate + Ubiquinone-8 + Carbamoyl phosphate + L-Aspartate + H+ -> CO2 + Phosphate + Ubiquinol-8 + UMP + Diphosphate + H2O  (cytoplasm)

3. phosphoribosylglycinamide formyltransferase (GARFT), EC 2.1.2.2
   N1-(5-Phospho-D-ribosyl)glycinamide + 10-Formyltetrahydrofolate -> 5,6,7,8-Tetrahydrofolate + N2-Formyl-N1-(5-phospho-D-ribosyl)glycinamide + H+  (cytoplasm)
   Genes: purN

4. GARFT_reverse
   5,6,7,8-Tetrahydrofolate + N2-Formyl-N1-(5-phospho-D-ribosyl)glycinamide + H+ -> N1-(5-Phospho-D-ribosyl)glycinamide + 10-Formyltetrahydrofolate  (cytoplasm)
   Genes: purN

5. IMPSYN_3
   10-Formyltetrahydrofolate + 5-Amino-1-(5-Phospho-D-ribosyl)imidazole-4-carboxamide -> 5,6,7,8-Tetrahydrofolate + IMP + H2O  (cytoplasm)

6. imp_to_gmp
   IMP + L-Glutamine + 2 H2O + NAD+ + ATP -> NADH + Diphosphate + AMP + L-Glutamate + GMP + 3 H+  (cytoplasm)

7. GMP reductase (GMPR), EC 1.7.1.7
   GMP + 2 H+ + NADPH -> IMP + NADP+ + Ammonium  (cytoplasm)
   Genes: guaC

8. imp_to_amp
   GTP + IMP + L-Aspartate -> Phosphate + GDP + AMP + Fumarate + 2 H+  (cytoplasm)

9. GAR transformylase-T (GART), EC 2.1.2, 2.1.2.-
   N1-(5-Phospho-D-ribosyl)glycinamide + Formate + ATP -> Phosphate + ADP + N2-Formyl-N1-(5-phospho-D-ribosyl)glycinamide + H+  (cytoplasm)
   Genes: purT

10. IMPSYN_1
   2 L-Glutamine + 5-Phospho-alpha-D-ribose 1-diphosphate + 2 H2O + Glycine + N2-Formyl-N1-(5-phospho-D-ribosyl)glycinamide + 3 ATP -> 3 Phosphate + Diphosphate + 2 L-Glutamate + N1-(5-Phospho-D-ribosyl)glycinamide + 5-amino-1-(5-phospho-D-ribosyl)imidazole + 3 ADP + 4 H+  (cytoplasm)

11. IMPSYN_2
   Bicarbonate + 5-amino-1-(5-phospho-D-ribosyl)imidazole + 2 ATP + L-Aspartate -> 2 Phosphate + 2 H+ + 5-Amino-1-(5-Phospho-D-ribosyl)imidazole-4-carboxamide + 2 ADP + Fumarate  (cytoplasm)